One subsystem of Shigella_0 (cgj-tang/MAMBO_MCMC_run), a genome-scale metabolic model of Shigella flexneri 2002017: 11 reactions and 13 genes.
The model file names no subsystems; reactions are grouped by the subsystem or pathway that their identifiers have in BiGG, VMH, KEGG or MetaCyc, so a group may be only a fragment of its pathway.

1. (S)-malate:NAD+ oxidoreductase, EC 1.1.1.299, 1.1.1.37
   NAD + L-Malate <-> NADH + Oxaloacetate + H+  (cytosol_0)
   Genes: (fig|591020.3.peg.3863) or (fig|591020.3.peg.3863)

2. acetyl CoA oxaloacetate C acetyltransferase thioester hydrolysing, EC 2.3.3.1, 2.3.3.16, 2.3.3.3
   H2O + Acetyl-CoA + Oxaloacetate -> CoA + H+ + Citrate  (cytosol_0)
   Genes: (fig|591020.3.peg.673) or (fig|591020.3.peg.80)

3. citrate hydro lyase cis aconitate forming, EC 4.2.1.3, 4.2.1.4
   Citrate <-> H2O + cis-Aconitate  (cytosol_0)
   Genes: (fig|591020.3.peg.130) or (((fig|591020.3.peg.130) or (fig|591020.3.peg.1553)) and (fig|591020.3.peg.1553))

4. isocitrate hydro lyase cis aconitate forming, EC 4.2.1.3
   Isocitrate <-> H2O + cis-Aconitate  (cytosol_0)
   Genes: (fig|591020.3.peg.130) or (((fig|591020.3.peg.1553) or (fig|591020.3.peg.130)) and (fig|591020.3.peg.1553))

5. Succinate:CoA ligase (ADP-forming), EC 6.2.1.5
   ATP + CoA + Succinate <-> ADP + Phosphate + Succinyl-CoA  (cytosol_0)
   Genes: (fig|591020.3.peg.664) and (fig|591020.3.peg.663)

6. succinyl-CoA:enzyme N6-(dihydrolipoyl)lysine S-succinyltransferase, EC 2.3.1.61
   Succinyl-CoA + Dihydrolipoamide <-> CoA + S-Succinyldihydrolipoamide  (cytosol_0)
   Genes: fig|591020.3.peg.665

7. 3-Carboxy-1-hydroxypropyl-ThPP:lipoamde, EC 1.2.4.2
   Lipoamide + 3-Carboxy-1-hydroxypropyl-ThPP <-> TPP + S-Succinyldihydrolipoamide  (cytosol_0)
   Genes: fig|591020.3.peg.666

8. 2-Oxoglutarate:Thiamin diphosphate 2-oxidoreductase(decarboxylating, EC 1.2.4.2
   2-Oxoglutarate + TPP + H+ -> CO2 + 3-Carboxy-1-hydroxypropyl-ThPP  (cytosol_0)
   Genes: fig|591020.3.peg.666

9. S malate hydro lyase fumarate forming, EC 4.2.1.2
   L-Malate <-> H2O + Fumarate  (cytosol_0)
   Genes: (fig|591020.3.peg.1976) or (fig|591020.3.peg.4799) or (fig|591020.3.peg.1975)

10. Isocitrate:NADP+ oxidoreductase (decarboxylating), EC 1.1.1.42
   NADP + Isocitrate <-> NADPH + H+ + Oxalosuccinate  (cytosol_0)
   Genes: fig|591020.3.peg.1413

11. oxalosuccinate carboxy lyase 2 oxoglutarate forming, EC 1.1.1.42, 4.1.1.-
   H+ + Oxalosuccinate -> CO2 + 2-Oxoglutarate  (cytosol_0)
   Genes: fig|591020.3.peg.1413

Subsystem: Citrate cycle (TCA cycle)